# Folate transport and metabolism - Chlorobium phaeobacteroides DSM 266
KEGG pathway cph04981
Organism: Chlorobium phaeobacteroides DSM 266 (Prokaryotes > Bacteria > Chlorobiota > Chlorobium)
Projected from a reference pathway through KEGG orthologs, so not all of it need apply to this organism.
Class: Organismal Systems > Digestive system

Genes:
* Cpha266_1334: 5-formyltetrahydrofolate cyclo-ligase [K01934; EC 6.3.3.2]
* Cpha266_0601: serine hydroxymethyltransferase [K00600; EC 2.1.2.1]
* Cpha266_2102: methionine synthase (B12-dependent) [K00548; EC 2.1.1.13]
